One subsystem of SRR9206111.asm1 (Gibbons-Lab/2021_microbiome_course_data), a genome-scale metabolic model of an organism or community that the file does not name: 18 reactions and 10 genes.
The model file names no subsystems; reactions are grouped by the subsystem or pathway that their identifiers have in BiGG, VMH, KEGG or MetaCyc, so a group may be only a fragment of its pathway.

1. Ampicilin  transport out via proton antiport TtgABC system  cytoplasmexternal
   Ampicillin [cytosol] + H+ [periplasm] => Ampicillin [extracellular space] + H+ [cytosol]
   Genes: k141_552_5 or (k141_906_12 and k141_982_216 and k141_982_217)

2. Ampicilin  transport out via proton antiport TtgABC system  periplasmexternal
   Ampicillin [periplasm] + H+ [periplasm] => Ampicillin [extracellular space] + H+ [cytosol]
   Genes: k141_552_5 or (k141_906_12 and k141_982_216 and k141_982_217)

3. Chloramphenicol extrusion
   Chloramphenicol [cytosol] + H+ [periplasm] => Chloramphenicol [extracellular space] + H+ [cytosol]
   Genes: k141_552_5 or (k141_906_12 and k141_982_216 and k141_982_217)

4. Chloramphenicol extrusion via ABC system
   ATP [cytosol] + Chloramphenicol [cytosol] + H2O [cytosol] => ADP [cytosol] + Chloramphenicol [extracellular space] + H+ [cytosol] + Phosphate [cytosol]
   Genes: k141_61_224

5. Formaldehyde extrusion pump
   Formaldehyde [cytosol] + H+ [periplasm] => Formaldehyde [extracellular space] + H+ [cytosol]
   Genes: k141_143_2 and k141_473_1 and k141_61_18

6. Formaldehyde extrusion  pp
   Formaldehyde [cytosol] + H+ [periplasm] => Formaldehyde [periplasm] + H+ [cytosol]
   Genes: k141_803_1

7. Indole transport out via proton antiport  cytosolexternal
   H+ [periplasm] + Indole [cytosol] => H+ [cytosol] + Indole [extracellular space]
   Genes: k141_552_5 or (k141_906_12 and k141_982_216 and k141_982_217)

8. Indole transport out via proton antiport  periplasmexternal
   H+ [periplasm] + Indole [periplasm] => H+ [cytosol] + Indole [extracellular space]
   Genes: k141_552_5 or (k141_906_12 and k141_982_216 and k141_982_217)

9. M xylene  transport out via proton antiport  cytosolexternal
   H+ [periplasm] + M-Xylene [cytosol] => H+ [cytosol] + M-Xylene [extracellular space]
   Genes: k141_552_5 or (k141_906_12 and k141_982_216 and k141_982_217)

10. M xylene transport out via proton antiport  periplasmexternal
   H+ [periplasm] + M-Xylene [periplasm] => H+ [cytosol] + M-Xylene [extracellular space]
   Genes: k141_552_5 or (k141_906_12 and k141_982_216 and k141_982_217)

11. Phenylethanol extrusiont via ABC system
   ATP [cytosol] + H2O [cytosol] + Phenylethyl alcohol [cytosol] => ADP [cytosol] + H+ [cytosol] + Phenylethyl alcohol [extracellular space] + Phosphate [cytosol]
   Genes: k141_61_224

12. P xylene  transport out via proton antiport  cytosolexternal
   H+ [periplasm] + P-methyltoluene [cytosol] => H+ [cytosol] + P-methyltoluene [extracellular space]
   Genes: k141_552_5 or (k141_906_12 and k141_982_216 and k141_982_217)

13. P xylene transport out via proton antiport  periplasmexternal
   H+ [periplasm] + P-methyltoluene [periplasm] => H+ [cytosol] + P-methyltoluene [extracellular space]
   Genes: k141_552_5 or (k141_906_12 and k141_982_216 and k141_982_217)

14. Toluene  transport out via proton antiport  cytosolexternal
   H+ [periplasm] + Toluene [cytosol] => H+ [cytosol] + Toluene [extracellular space]
   Genes: k141_552_5 or (k141_906_12 and k141_982_216 and k141_982_217)

15. Toluene  transport out via proton antiport  cytosolperiplasm
   H+ [periplasm] + Toluene [cytosol] => H+ [cytosol] + Toluene [periplasm]
   Genes: k141_982_198

16. Toluene transport out via proton antiport  periplasmexternal
   H+ [periplasm] + Toluene [periplasm] => H+ [cytosol] + Toluene [extracellular space]
   Genes: k141_552_5 or (k141_906_12 and k141_982_216 and k141_982_217)

17. Tetracycline transport via TtgABC  system
   H+ [periplasm] + Tetracycline [cytosol] => H+ [cytosol] + Tetracycline [extracellular space]
   Genes: k141_552_5 or (k141_906_12 and k141_982_216 and k141_982_217)

18. Tetracycline Efflux  MSF
   H+ [periplasm] + Tetracycline [cytosol] => H+ [cytosol] + Tetracycline [periplasm]
   Genes: k141_982_198

Subsystem: Transport, solvent extrusion